Model Exported from COBRA Toolbox (emilpaulitz/PCM): MetaCyc:L-Ndelta-acetylornithine biosynthesis
Organism: an organism or community that the file does not name
3 reactions and 2 genes.

1. (spontaneous) (R03314)
   L-glutamic <=> H2O, water + H+, proton + (S)-1-pyrroline-5-carboxylate  (chloroplast)

2. L-arginine amidinohydrolase (R00551), EC 3.5.3.1
   H2O, water + L-Arginine <=> L-Ornithine + Urea  (chloroplast)
   Genes: lcl_NC_044371.1_prot_XP_030489906.1_2452
   Note: Imported from aragem model, gpr from Uniprot

3. L-ornithine:2-oxo-acid aminotransferase (R00667), EC 2.6.1.13
   alpha-Ketoglutarate, 2-Oxoglutarate + L-Ornithine + H+, proton <=> Glutamate + L-glutamic  (chloroplast)
   Genes: lcl_NC_044372.1_prot_XP_030493859.1_183
   Note: Evidence and GPR from Uniprot or BRENDA

Genes: lcl_NC_044371.1_prot_XP_030489906.1_2452, lcl_NC_044372.1_prot_XP_030493859.1_183